EMBL GEMs Staphylococcus lentus F1142: Histidine metabolism
Organism: Staphylococcus lentus F1142
15 reactions and 17 genes.
The model file names no subsystems; reactions are grouped by the subsystem or pathway that their identifiers have in BiGG, VMH, KEGG or MetaCyc, so a group may be only a fragment of its pathway.

reaction | equation | compartment | EC | gene rule | PMID
ALLTAHr: Allantoate amidinohydrolase  reversible | Allantoate + H2O <=> (-)-Ureidoglycolate + Urea | cytosol | 3.5.3.4 | allC [WP_016999002_1] | -
PRPPS: Phosphoribosylpyrophosphate synthetase | ATP + Alpha-D-Ribose 5-phosphate <=> AMP + H+ + 5-Phospho-alpha-D-ribose 1-diphosphate | cytosol | 2.7.6.1 | ACNMOQ_RS13530 [WP_026023668_1] | -
ATPPRT: ATP phosphoribosyltransferase | ATP + 5-Phospho-alpha-D-ribose 1-diphosphate => Diphosphate + 1-(5-Phosphoribosyl)-ATP | cytosol | 2.4.2.17 | WP_016999070.1 | -
PRATPP: Phosphoribosyl-ATP pyrophosphatase | H2O + 1-(5-Phosphoribosyl)-ATP => H+ + Diphosphate + 1-(5-Phosphoribosyl)-AMP | cytosol | 3.6.1.31 | WP_016999077.1 | -
PRAMPC: Phosphoribosyl-AMP cyclohydrolase | H2O + 1-(5-Phosphoribosyl)-AMP => 1-(5-Phosphoribosyl)-5-[(5-phosphoribosylamino)methylideneamino]imidazole-4-carboxamide | cytosol | 3.5.4.19 | WP_016999077.1 | -
PRMICI: 1-(5-phosphoribosyl)-5-[(5-phosphoribosylamino)methylideneamino)imidazole-4-carboxamide isomerase | 1-(5-Phosphoribosyl)-5-[(5-phosphoribosylamino)methylideneamino]imidazole-4-carboxamide <=> 5-[(5-phospho-1-deoxyribulos-1-ylamino)methylideneamino]-1-(5-phosphoribosyl)imidazole-4-carboxamide | cytosol | 5.3.1.16 | hisA [WP_016999075_1] | -
IG3PS: Imidazole-glycerol-3-phosphate synthase | L-Glutamine + 5-[(5-phospho-1-deoxyribulos-1-ylamino)methylideneamino]-1-(5-phosphoribosyl)imidazole-4-carboxamide => 5-Amino-1-(5-Phospho-D-ribosyl)imidazole-4-carboxamide + D-erythro-1-(Imidazol-4-yl)glycerol 3-phosphate + L-Glutamate + H+ | cytosol | 4.1.3.- | WP_016999074.1 and hisF [WP_016999076_1] | -
IGPDH: Imidazoleglycerol-phosphate dehydratase | D-erythro-1-(Imidazol-4-yl)glycerol 3-phosphate => H2O + 3-(Imidazol-4-yl)-2-oxopropyl phosphate | cytosol | 4.2.1.19 | hisB [WP_016999073_1] | -
HSTPT: Histidinol-phosphate transaminase | L-Glutamate + 3-(Imidazol-4-yl)-2-oxopropyl phosphate => 2-Oxoglutarate + L-Histidinol phosphate | cytosol | 2.6.1.9 | WP_016999072.1 or WP_017000372.1 | -
HISTP: Histidinol-phosphatase | H2O + L-Histidinol phosphate => L-Histidinol + Phosphate | cytosol | 3.1.3.15 | - | -
HISTD: Histidinol dehydrogenase | H2O + L-Histidinol + 2 Nicotinamide adenine dinucleotide => 3 H+ + L-Histidine + 2 Nicotinamide adenine dinucleotide - reduced | cytosol | 1.1.1.23 | WP_016999071.1 or WP_017000025.1 | -
HISDr: Histidase r | L-Histidine => Ammonium + Urocanate | cytosol | 4.3.1.3 | WP_016999172.1 | -
URCN: Urocanase | H2O + Urocanate => 4-Imidazolone-5-propanoate | cytosol | 4.2.1.49 | WP_016999170.1 | -
IZPN: Imidazolonepropionase | H2O + 4-Imidazolone-5-propanoate => H+ + N-Formimidoyl-L-glutamate | cytosol | 3.5.2.7 | hutI [WP_016999169_1] or ACNMOQ_RS12755 [WP_016999338_1] | -
FGLU: Formimidoylglutamase | H+ + H2O + N-Formimidoyl-L-glutamate => L-Glutamate + Formamide | cytosol | 3.5.3.8 | hutG [WP_016998973_1] | -

Genes: allC, WP_016999070.1, hutG, WP_016999172.1, WP_016999071.1, WP_017000025.1, WP_016999072.1, WP_017000372.1, WP_016999074.1, hisF, hisB, hutI, ACNMOQ_RS12755, WP_016999077.1, hisA, ACNMOQ_RS13530, WP_016999170.1